modelKMX_SOD (edkerk/pcSecYeastSpecies): Reactions with no subsystem (part 86 of 106)
Organism: an organism or community that the file does not name
17127 reactions and 738 genes.

15530. r_KLMA_60442_peptide_translation
   1051 ATP + 2102 H2O + 1051 GTP + 39 Val-tRNA(Val) + 48 Ile-tRNA(Ile) + 43 Leu-tRNA(Leu) + 2 Trp-tRNA(Trp) + 10 Met-tRNA(Met) + 8 Cys-tRNA(Cys) + 10 His-tRNA(His) + 9 Tyr-tRNA(Tyr) + 37 Ala-tRNA(Ala) + 21 Asn-tRNA(Asn) + 20 Gln-tRNA(Gln) + 41 Gly-tRNA(Gly) + 40 Lys-tRNA(Lys) + 16 Phe-tRNA(Phe) + 30 Pro-tRNA(Pro) + 29 Ser-tRNA(Ser) + 24 Thr-tRNA(Thr) + 34 Asp-tRNA(Asp) + 25 s_0428 + 39 s_0748 -> 2102 H+ + 1051 ADP + 2102 phosphate + 1051 GDP + 39 tRNA(Val), cytoplasmic + 48 tRNA(Ile), cytoplasmic + 43 tRNA(Leu), cytoplasmic + 2 tRNA(Trp), cytoplasmic + 10 tRNA(Met), cytoplasmic + 8 tRNA(Cys), cytoplasmic + 10 tRNA(His), cytoplasmic + 9 tRNA(Tyr), cytoplasmic + 37 tRNA(Ala), cytoplasmic + 21 tRNA(Asn), cytoplasmic + 20 tRNA(Gln), cytoplasmic + 41 tRNA(Gly), cytoplasmic + 40 tRNA(Lys), cytoplasmic + 16 tRNA(Phe), cytoplasmic + 30 tRNA(Pro), cytoplasmic + 29 tRNA(Ser), cytoplasmic + 24 tRNA(Thr), cytoplasmic + 34 tRNA(Asp), cytoplasmic + KLMA 60442 peptide + 25 s_1583 + 39 s_1591  (cytoplasm)

15531. r_KLMA_60445_peptide_translation
   931 ATP + 1862 H2O + 931 GTP + 36 Val-tRNA(Val) + 24 Ile-tRNA(Ile) + 38 Leu-tRNA(Leu) + 3 Trp-tRNA(Trp) + 7 Met-tRNA(Met) + 7 Cys-tRNA(Cys) + 8 His-tRNA(His) + 26 Tyr-tRNA(Tyr) + 38 Ala-tRNA(Ala) + 23 Asn-tRNA(Asn) + 11 Gln-tRNA(Gln) + 33 Gly-tRNA(Gly) + 35 Lys-tRNA(Lys) + 18 Phe-tRNA(Phe) + 21 Pro-tRNA(Pro) + 35 Ser-tRNA(Ser) + 29 Thr-tRNA(Thr) + 32 Asp-tRNA(Asp) + 16 s_0428 + 25 s_0748 -> 1862 H+ + 931 ADP + 1862 phosphate + 931 GDP + 36 tRNA(Val), cytoplasmic + 24 tRNA(Ile), cytoplasmic + 38 tRNA(Leu), cytoplasmic + 3 tRNA(Trp), cytoplasmic + 7 tRNA(Met), cytoplasmic + 7 tRNA(Cys), cytoplasmic + 8 tRNA(His), cytoplasmic + 26 tRNA(Tyr), cytoplasmic + 38 tRNA(Ala), cytoplasmic + 23 tRNA(Asn), cytoplasmic + 11 tRNA(Gln), cytoplasmic + 33 tRNA(Gly), cytoplasmic + 35 tRNA(Lys), cytoplasmic + 18 tRNA(Phe), cytoplasmic + 21 tRNA(Pro), cytoplasmic + 35 tRNA(Ser), cytoplasmic + 29 tRNA(Thr), cytoplasmic + 32 tRNA(Asp), cytoplasmic + KLMA 60445 peptide + 16 s_1583 + 25 s_1591  (cytoplasm)

15532. r_KLMA_60451_peptide_translation
   527 ATP + 1054 H2O + 527 GTP + 18 Val-tRNA(Val) + 16 Ile-tRNA(Ile) + 24 Leu-tRNA(Leu) + 3 Trp-tRNA(Trp) + 8 Met-tRNA(Met) + 2 Cys-tRNA(Cys) + 6 His-tRNA(His) + 4 Tyr-tRNA(Tyr) + 17 Ala-tRNA(Ala) + 13 Asn-tRNA(Asn) + 9 Gln-tRNA(Gln) + 12 Gly-tRNA(Gly) + 24 Lys-tRNA(Lys) + 10 Phe-tRNA(Phe) + 14 Pro-tRNA(Pro) + 19 Ser-tRNA(Ser) + 18 Thr-tRNA(Thr) + 14 Asp-tRNA(Asp) + 10 s_0428 + 22 s_0748 -> 1054 H+ + 527 ADP + 1054 phosphate + 527 GDP + 18 tRNA(Val), cytoplasmic + 16 tRNA(Ile), cytoplasmic + 24 tRNA(Leu), cytoplasmic + 3 tRNA(Trp), cytoplasmic + 8 tRNA(Met), cytoplasmic + 2 tRNA(Cys), cytoplasmic + 6 tRNA(His), cytoplasmic + 4 tRNA(Tyr), cytoplasmic + 17 tRNA(Ala), cytoplasmic + 13 tRNA(Asn), cytoplasmic + 9 tRNA(Gln), cytoplasmic + 12 tRNA(Gly), cytoplasmic + 24 tRNA(Lys), cytoplasmic + 10 tRNA(Phe), cytoplasmic + 14 tRNA(Pro), cytoplasmic + 19 tRNA(Ser), cytoplasmic + 18 tRNA(Thr), cytoplasmic + 14 tRNA(Asp), cytoplasmic + KLMA 60451 peptide + 10 s_1583 + 22 s_1591  (cytoplasm)

15533. r_KLMA_60452_peptide_translation
   705 ATP + 1410 H2O + 705 GTP + 23 Val-tRNA(Val) + 23 Ile-tRNA(Ile) + 35 Leu-tRNA(Leu) + 2 Trp-tRNA(Trp) + 9 Met-tRNA(Met) + 5 Cys-tRNA(Cys) + 7 His-tRNA(His) + 12 Tyr-tRNA(Tyr) + 25 Ala-tRNA(Ala) + 20 Asn-tRNA(Asn) + 10 Gln-tRNA(Gln) + 32 Gly-tRNA(Gly) + 19 Lys-tRNA(Lys) + 14 Phe-tRNA(Phe) + 10 Pro-tRNA(Pro) + 30 Ser-tRNA(Ser) + 17 Thr-tRNA(Thr) + 19 Asp-tRNA(Asp) + 17 s_0428 + 23 s_0748 -> 1410 H+ + 705 ADP + 1410 phosphate + 705 GDP + 23 tRNA(Val), cytoplasmic + 23 tRNA(Ile), cytoplasmic + 35 tRNA(Leu), cytoplasmic + 2 tRNA(Trp), cytoplasmic + 9 tRNA(Met), cytoplasmic + 5 tRNA(Cys), cytoplasmic + 7 tRNA(His), cytoplasmic + 12 tRNA(Tyr), cytoplasmic + 25 tRNA(Ala), cytoplasmic + 20 tRNA(Asn), cytoplasmic + 10 tRNA(Gln), cytoplasmic + 32 tRNA(Gly), cytoplasmic + 19 tRNA(Lys), cytoplasmic + 14 tRNA(Phe), cytoplasmic + 10 tRNA(Pro), cytoplasmic + 30 tRNA(Ser), cytoplasmic + 17 tRNA(Thr), cytoplasmic + 19 tRNA(Asp), cytoplasmic + KLMA 60452 peptide + 17 s_1583 + 23 s_1591  (cytoplasm)

15534. r_KLMA_60455_peptide_translation
   1283 ATP + 2566 H2O + 1283 GTP + 36 Val-tRNA(Val) + 30 Ile-tRNA(Ile) + 62 Leu-tRNA(Leu) + 18 Trp-tRNA(Trp) + 21 Met-tRNA(Met) + 5 Cys-tRNA(Cys) + 17 His-tRNA(His) + 28 Tyr-tRNA(Tyr) + 28 Ala-tRNA(Ala) + 35 Asn-tRNA(Asn) + 19 Gln-tRNA(Gln) + 47 Gly-tRNA(Gly) + 43 Lys-tRNA(Lys) + 28 Phe-tRNA(Phe) + 26 Pro-tRNA(Pro) + 48 Ser-tRNA(Ser) + 36 Thr-tRNA(Thr) + 49 Asp-tRNA(Asp) + 23 s_0428 + 42 s_0748 -> 2566 H+ + 1283 ADP + 2566 phosphate + 1283 GDP + 36 tRNA(Val), cytoplasmic + 30 tRNA(Ile), cytoplasmic + 62 tRNA(Leu), cytoplasmic + 18 tRNA(Trp), cytoplasmic + 21 tRNA(Met), cytoplasmic + 5 tRNA(Cys), cytoplasmic + 17 tRNA(His), cytoplasmic + 28 tRNA(Tyr), cytoplasmic + 28 tRNA(Ala), cytoplasmic + 35 tRNA(Asn), cytoplasmic + 19 tRNA(Gln), cytoplasmic + 47 tRNA(Gly), cytoplasmic + 43 tRNA(Lys), cytoplasmic + 28 tRNA(Phe), cytoplasmic + 26 tRNA(Pro), cytoplasmic + 48 tRNA(Ser), cytoplasmic + 36 tRNA(Thr), cytoplasmic + 49 tRNA(Asp), cytoplasmic + KLMA 60455 peptide + 23 s_1583 + 42 s_1591  (cytoplasm)

15535. r_KLMA_60457_peptide_translation
   449 ATP + 898 H2O + 449 GTP + 11 Val-tRNA(Val) + 12 Ile-tRNA(Ile) + 27 Leu-tRNA(Leu) + 4 Trp-tRNA(Trp) + 9 Met-tRNA(Met) + 7 His-tRNA(His) + 16 Tyr-tRNA(Tyr) + 17 Ala-tRNA(Ala) + 11 Asn-tRNA(Asn) + 8 Gln-tRNA(Gln) + 16 Gly-tRNA(Gly) + 11 Lys-tRNA(Lys) + 14 Phe-tRNA(Phe) + 8 Pro-tRNA(Pro) + 11 Ser-tRNA(Ser) + 12 Thr-tRNA(Thr) + 12 Asp-tRNA(Asp) + 5 s_0428 + 13 s_0748 -> 898 H+ + 449 ADP + 898 phosphate + 449 GDP + 11 tRNA(Val), cytoplasmic + 12 tRNA(Ile), cytoplasmic + 27 tRNA(Leu), cytoplasmic + 4 tRNA(Trp), cytoplasmic + 9 tRNA(Met), cytoplasmic + 7 tRNA(His), cytoplasmic + 16 tRNA(Tyr), cytoplasmic + 17 tRNA(Ala), cytoplasmic + 11 tRNA(Asn), cytoplasmic + 8 tRNA(Gln), cytoplasmic + 16 tRNA(Gly), cytoplasmic + 11 tRNA(Lys), cytoplasmic + 14 tRNA(Phe), cytoplasmic + 8 tRNA(Pro), cytoplasmic + 11 tRNA(Ser), cytoplasmic + 12 tRNA(Thr), cytoplasmic + 12 tRNA(Asp), cytoplasmic + KLMA 60457 peptide + 5 s_1583 + 13 s_1591  (cytoplasm)

15536. r_KLMA_60461_peptide_translation
   1879 ATP + 3758 H2O + 1879 GTP + 72 Val-tRNA(Val) + 64 Ile-tRNA(Ile) + 72 Leu-tRNA(Leu) + 10 Trp-tRNA(Trp) + 19 Met-tRNA(Met) + 12 Cys-tRNA(Cys) + 20 His-tRNA(His) + 31 Tyr-tRNA(Tyr) + 92 Ala-tRNA(Ala) + 37 Asn-tRNA(Asn) + 33 Gln-tRNA(Gln) + 71 Gly-tRNA(Gly) + 54 Lys-tRNA(Lys) + 29 Phe-tRNA(Phe) + 32 Pro-tRNA(Pro) + 77 Ser-tRNA(Ser) + 64 Thr-tRNA(Thr) + 54 Asp-tRNA(Asp) + 45 s_0428 + 51 s_0748 -> 3758 H+ + 1879 ADP + 3758 phosphate + 1879 GDP + 72 tRNA(Val), cytoplasmic + 64 tRNA(Ile), cytoplasmic + 72 tRNA(Leu), cytoplasmic + 10 tRNA(Trp), cytoplasmic + 19 tRNA(Met), cytoplasmic + 12 tRNA(Cys), cytoplasmic + 20 tRNA(His), cytoplasmic + 31 tRNA(Tyr), cytoplasmic + 92 tRNA(Ala), cytoplasmic + 37 tRNA(Asn), cytoplasmic + 33 tRNA(Gln), cytoplasmic + 71 tRNA(Gly), cytoplasmic + 54 tRNA(Lys), cytoplasmic + 29 tRNA(Phe), cytoplasmic + 32 tRNA(Pro), cytoplasmic + 77 tRNA(Ser), cytoplasmic + 64 tRNA(Thr), cytoplasmic + 54 tRNA(Asp), cytoplasmic + KLMA 60461 peptide + 45 s_1583 + 51 s_1591  (cytoplasm)

15537. r_KLMA_60462_peptide_translation
   679 ATP + 1358 H2O + 679 GTP + 13 Val-tRNA(Val) + 18 Ile-tRNA(Ile) + 30 Leu-tRNA(Leu) + 3 Trp-tRNA(Trp) + 9 Met-tRNA(Met) + 6 Cys-tRNA(Cys) + 11 His-tRNA(His) + 15 Tyr-tRNA(Tyr) + 22 Ala-tRNA(Ala) + 26 Asn-tRNA(Asn) + 10 Gln-tRNA(Gln) + 24 Gly-tRNA(Gly) + 29 Lys-tRNA(Lys) + 20 Phe-tRNA(Phe) + 16 Pro-tRNA(Pro) + 17 Ser-tRNA(Ser) + 10 Thr-tRNA(Thr) + 19 Asp-tRNA(Asp) + 13 s_0428 + 28 s_0748 -> 1358 H+ + 679 ADP + 1358 phosphate + 679 GDP + 13 tRNA(Val), cytoplasmic + 18 tRNA(Ile), cytoplasmic + 30 tRNA(Leu), cytoplasmic + 3 tRNA(Trp), cytoplasmic + 9 tRNA(Met), cytoplasmic + 6 tRNA(Cys), cytoplasmic + 11 tRNA(His), cytoplasmic + 15 tRNA(Tyr), cytoplasmic + 22 tRNA(Ala), cytoplasmic + 26 tRNA(Asn), cytoplasmic + 10 tRNA(Gln), cytoplasmic + 24 tRNA(Gly), cytoplasmic + 29 tRNA(Lys), cytoplasmic + 20 tRNA(Phe), cytoplasmic + 16 tRNA(Pro), cytoplasmic + 17 tRNA(Ser), cytoplasmic + 10 tRNA(Thr), cytoplasmic + 19 tRNA(Asp), cytoplasmic + KLMA 60462 peptide + 13 s_1583 + 28 s_1591  (cytoplasm)

15538. r_KLMA_60464_peptide_translation
   919 ATP + 1838 H2O + 919 GTP + 33 Val-tRNA(Val) + 47 Ile-tRNA(Ile) + 47 Leu-tRNA(Leu) + 4 Trp-tRNA(Trp) + 8 Met-tRNA(Met) + 8 Cys-tRNA(Cys) + 10 His-tRNA(His) + 15 Tyr-tRNA(Tyr) + 27 Ala-tRNA(Ala) + 20 Asn-tRNA(Asn) + 18 Gln-tRNA(Gln) + 19 Gly-tRNA(Gly) + 31 Lys-tRNA(Lys) + 16 Phe-tRNA(Phe) + 20 Pro-tRNA(Pro) + 34 Ser-tRNA(Ser) + 25 Thr-tRNA(Thr) + 38 Asp-tRNA(Asp) + 21 s_0428 + 18 s_0748 -> 1838 H+ + 919 ADP + 1838 phosphate + 919 GDP + 33 tRNA(Val), cytoplasmic + 47 tRNA(Ile), cytoplasmic + 47 tRNA(Leu), cytoplasmic + 4 tRNA(Trp), cytoplasmic + 8 tRNA(Met), cytoplasmic + 8 tRNA(Cys), cytoplasmic + 10 tRNA(His), cytoplasmic + 15 tRNA(Tyr), cytoplasmic + 27 tRNA(Ala), cytoplasmic + 20 tRNA(Asn), cytoplasmic + 18 tRNA(Gln), cytoplasmic + 19 tRNA(Gly), cytoplasmic + 31 tRNA(Lys), cytoplasmic + 16 tRNA(Phe), cytoplasmic + 20 tRNA(Pro), cytoplasmic + 34 tRNA(Ser), cytoplasmic + 25 tRNA(Thr), cytoplasmic + 38 tRNA(Asp), cytoplasmic + KLMA 60464 peptide + 21 s_1583 + 18 s_1591  (cytoplasm)

15539. r_KLMA_60465_peptide_translation
   1719 ATP + 3438 H2O + 1719 GTP + 58 Val-tRNA(Val) + 82 Ile-tRNA(Ile) + 92 Leu-tRNA(Leu) + 12 Trp-tRNA(Trp) + 34 Met-tRNA(Met) + 8 Cys-tRNA(Cys) + 14 His-tRNA(His) + 23 Tyr-tRNA(Tyr) + 56 Ala-tRNA(Ala) + 33 Asn-tRNA(Asn) + 33 Gln-tRNA(Gln) + 46 Gly-tRNA(Gly) + 48 Lys-tRNA(Lys) + 41 Phe-tRNA(Phe) + 36 Pro-tRNA(Pro) + 92 Ser-tRNA(Ser) + 58 Thr-tRNA(Thr) + 33 Asp-tRNA(Asp) + 20 s_0428 + 40 s_0748 -> 3438 H+ + 1719 ADP + 3438 phosphate + 1719 GDP + 58 tRNA(Val), cytoplasmic + 82 tRNA(Ile), cytoplasmic + 92 tRNA(Leu), cytoplasmic + 12 tRNA(Trp), cytoplasmic + 34 tRNA(Met), cytoplasmic + 8 tRNA(Cys), cytoplasmic + 14 tRNA(His), cytoplasmic + 23 tRNA(Tyr), cytoplasmic + 56 tRNA(Ala), cytoplasmic + 33 tRNA(Asn), cytoplasmic + 33 tRNA(Gln), cytoplasmic + 46 tRNA(Gly), cytoplasmic + 48 tRNA(Lys), cytoplasmic + 41 tRNA(Phe), cytoplasmic + 36 tRNA(Pro), cytoplasmic + 92 tRNA(Ser), cytoplasmic + 58 tRNA(Thr), cytoplasmic + 33 tRNA(Asp), cytoplasmic + KLMA 60465 peptide + 20 s_1583 + 40 s_1591  (cytoplasm)

15540. r_KLMA_60469_peptide_translation
   4467 ATP + 8934 H2O + 4467 GTP + 152 Val-tRNA(Val) + 155 Ile-tRNA(Ile) + 209 Leu-tRNA(Leu) + 25 Trp-tRNA(Trp) + 44 Met-tRNA(Met) + 11 Cys-tRNA(Cys) + 47 His-tRNA(His) + 73 Tyr-tRNA(Tyr) + 167 Ala-tRNA(Ala) + 100 Asn-tRNA(Asn) + 90 Gln-tRNA(Gln) + 146 Gly-tRNA(Gly) + 134 Lys-tRNA(Lys) + 85 Phe-tRNA(Phe) + 107 Pro-tRNA(Pro) + 158 Ser-tRNA(Ser) + 110 Thr-tRNA(Thr) + 121 Asp-tRNA(Asp) + 124 s_0428 + 175 s_0748 -> 8934 H+ + 4467 ADP + 8934 phosphate + 4467 GDP + 152 tRNA(Val), cytoplasmic + 155 tRNA(Ile), cytoplasmic + 209 tRNA(Leu), cytoplasmic + 25 tRNA(Trp), cytoplasmic + 44 tRNA(Met), cytoplasmic + 11 tRNA(Cys), cytoplasmic + 47 tRNA(His), cytoplasmic + 73 tRNA(Tyr), cytoplasmic + 167 tRNA(Ala), cytoplasmic + 100 tRNA(Asn), cytoplasmic + 90 tRNA(Gln), cytoplasmic + 146 tRNA(Gly), cytoplasmic + 134 tRNA(Lys), cytoplasmic + 85 tRNA(Phe), cytoplasmic + 107 tRNA(Pro), cytoplasmic + 158 tRNA(Ser), cytoplasmic + 110 tRNA(Thr), cytoplasmic + 121 tRNA(Asp), cytoplasmic + KLMA 60469 peptide + 124 s_1583 + 175 s_1591  (cytoplasm)

15541. r_KLMA_60476_peptide_translation
   1489 ATP + 2978 H2O + 1489 GTP + 42 Val-tRNA(Val) + 35 Ile-tRNA(Ile) + 62 Leu-tRNA(Leu) + 13 Trp-tRNA(Trp) + 20 Met-tRNA(Met) + 14 Cys-tRNA(Cys) + 17 His-tRNA(His) + 24 Tyr-tRNA(Tyr) + 47 Ala-tRNA(Ala) + 31 Asn-tRNA(Asn) + 31 Gln-tRNA(Gln) + 46 Gly-tRNA(Gly) + 69 Lys-tRNA(Lys) + 43 Phe-tRNA(Phe) + 33 Pro-tRNA(Pro) + 35 Ser-tRNA(Ser) + 30 Thr-tRNA(Thr) + 44 Asp-tRNA(Asp) + 37 s_0428 + 71 s_0748 -> 2978 H+ + 1489 ADP + 2978 phosphate + 1489 GDP + 42 tRNA(Val), cytoplasmic + 35 tRNA(Ile), cytoplasmic + 62 tRNA(Leu), cytoplasmic + 13 tRNA(Trp), cytoplasmic + 20 tRNA(Met), cytoplasmic + 14 tRNA(Cys), cytoplasmic + 17 tRNA(His), cytoplasmic + 24 tRNA(Tyr), cytoplasmic + 47 tRNA(Ala), cytoplasmic + 31 tRNA(Asn), cytoplasmic + 31 tRNA(Gln), cytoplasmic + 46 tRNA(Gly), cytoplasmic + 69 tRNA(Lys), cytoplasmic + 43 tRNA(Phe), cytoplasmic + 33 tRNA(Pro), cytoplasmic + 35 tRNA(Ser), cytoplasmic + 30 tRNA(Thr), cytoplasmic + 44 tRNA(Asp), cytoplasmic + KLMA 60476 peptide + 37 s_1583 + 71 s_1591  (cytoplasm)

15542. r_KLMA_60481_peptide_translation
   623 ATP + 1246 H2O + 623 GTP + 19 Val-tRNA(Val) + 20 Ile-tRNA(Ile) + 33 Leu-tRNA(Leu) + 4 Trp-tRNA(Trp) + 2 Met-tRNA(Met) + 4 His-tRNA(His) + 14 Tyr-tRNA(Tyr) + 20 Ala-tRNA(Ala) + 11 Asn-tRNA(Asn) + 17 Gln-tRNA(Gln) + 12 Gly-tRNA(Gly) + 35 Lys-tRNA(Lys) + 15 Phe-tRNA(Phe) + 15 Pro-tRNA(Pro) + 17 Ser-tRNA(Ser) + 23 Thr-tRNA(Thr) + 19 Asp-tRNA(Asp) + 4 s_0428 + 27 s_0748 -> 1246 H+ + 623 ADP + 1246 phosphate + 623 GDP + 19 tRNA(Val), cytoplasmic + 20 tRNA(Ile), cytoplasmic + 33 tRNA(Leu), cytoplasmic + 4 tRNA(Trp), cytoplasmic + 2 tRNA(Met), cytoplasmic + 4 tRNA(His), cytoplasmic + 14 tRNA(Tyr), cytoplasmic + 20 tRNA(Ala), cytoplasmic + 11 tRNA(Asn), cytoplasmic + 17 tRNA(Gln), cytoplasmic + 12 tRNA(Gly), cytoplasmic + 35 tRNA(Lys), cytoplasmic + 15 tRNA(Phe), cytoplasmic + 15 tRNA(Pro), cytoplasmic + 17 tRNA(Ser), cytoplasmic + 23 tRNA(Thr), cytoplasmic + 19 tRNA(Asp), cytoplasmic + KLMA 60481 peptide + 4 s_1583 + 27 s_1591  (cytoplasm)

15543. r_KLMA_60482_peptide_translation
   1099 ATP + 2198 H2O + 1099 GTP + 45 Val-tRNA(Val) + 25 Ile-tRNA(Ile) + 63 Leu-tRNA(Leu) + 3 Trp-tRNA(Trp) + 9 Met-tRNA(Met) + 5 Cys-tRNA(Cys) + 14 His-tRNA(His) + 22 Tyr-tRNA(Tyr) + 35 Ala-tRNA(Ala) + 23 Asn-tRNA(Asn) + 22 Gln-tRNA(Gln) + 42 Gly-tRNA(Gly) + 39 Lys-tRNA(Lys) + 22 Phe-tRNA(Phe) + 22 Pro-tRNA(Pro) + 42 Ser-tRNA(Ser) + 23 Thr-tRNA(Thr) + 28 Asp-tRNA(Asp) + 21 s_0428 + 44 s_0748 -> 2198 H+ + 1099 ADP + 2198 phosphate + 1099 GDP + 45 tRNA(Val), cytoplasmic + 25 tRNA(Ile), cytoplasmic + 63 tRNA(Leu), cytoplasmic + 3 tRNA(Trp), cytoplasmic + 9 tRNA(Met), cytoplasmic + 5 tRNA(Cys), cytoplasmic + 14 tRNA(His), cytoplasmic + 22 tRNA(Tyr), cytoplasmic + 35 tRNA(Ala), cytoplasmic + 23 tRNA(Asn), cytoplasmic + 22 tRNA(Gln), cytoplasmic + 42 tRNA(Gly), cytoplasmic + 39 tRNA(Lys), cytoplasmic + 22 tRNA(Phe), cytoplasmic + 22 tRNA(Pro), cytoplasmic + 42 tRNA(Ser), cytoplasmic + 23 tRNA(Thr), cytoplasmic + 28 tRNA(Asp), cytoplasmic + KLMA 60482 peptide + 21 s_1583 + 44 s_1591  (cytoplasm)

15544. r_KLMA_60493_peptide_translation
   887 ATP + 1774 H2O + 887 GTP + 35 Val-tRNA(Val) + 38 Ile-tRNA(Ile) + 30 Leu-tRNA(Leu) + Trp-tRNA(Trp) + 7 Met-tRNA(Met) + 8 Cys-tRNA(Cys) + 12 His-tRNA(His) + 13 Tyr-tRNA(Tyr) + 40 Ala-tRNA(Ala) + 27 Asn-tRNA(Asn) + 12 Gln-tRNA(Gln) + 27 Gly-tRNA(Gly) + 31 Lys-tRNA(Lys) + 17 Phe-tRNA(Phe) + 14 Pro-tRNA(Pro) + 26 Ser-tRNA(Ser) + 23 Thr-tRNA(Thr) + 34 Asp-tRNA(Asp) + 20 s_0428 + 28 s_0748 -> 1774 H+ + 887 ADP + 1774 phosphate + 887 GDP + 35 tRNA(Val), cytoplasmic + 38 tRNA(Ile), cytoplasmic + 30 tRNA(Leu), cytoplasmic + tRNA(Trp), cytoplasmic + 7 tRNA(Met), cytoplasmic + 8 tRNA(Cys), cytoplasmic + 12 tRNA(His), cytoplasmic + 13 tRNA(Tyr), cytoplasmic + 40 tRNA(Ala), cytoplasmic + 27 tRNA(Asn), cytoplasmic + 12 tRNA(Gln), cytoplasmic + 27 tRNA(Gly), cytoplasmic + 31 tRNA(Lys), cytoplasmic + 17 tRNA(Phe), cytoplasmic + 14 tRNA(Pro), cytoplasmic + 26 tRNA(Ser), cytoplasmic + 23 tRNA(Thr), cytoplasmic + 34 tRNA(Asp), cytoplasmic + KLMA 60493 peptide + 20 s_1583 + 28 s_1591  (cytoplasm)

15545. r_KLMA_60506_peptide_translation
   701 ATP + 1402 H2O + 701 GTP + 26 Val-tRNA(Val) + 20 Ile-tRNA(Ile) + 40 Leu-tRNA(Leu) + 3 Trp-tRNA(Trp) + 5 Met-tRNA(Met) + 3 Cys-tRNA(Cys) + 7 His-tRNA(His) + 16 Tyr-tRNA(Tyr) + 20 Ala-tRNA(Ala) + 16 Asn-tRNA(Asn) + 19 Gln-tRNA(Gln) + 25 Gly-tRNA(Gly) + 26 Lys-tRNA(Lys) + 10 Phe-tRNA(Phe) + 16 Pro-tRNA(Pro) + 20 Ser-tRNA(Ser) + 21 Thr-tRNA(Thr) + 25 Asp-tRNA(Asp) + 14 s_0428 + 18 s_0748 -> 1402 H+ + 701 ADP + 1402 phosphate + 701 GDP + 26 tRNA(Val), cytoplasmic + 20 tRNA(Ile), cytoplasmic + 40 tRNA(Leu), cytoplasmic + 3 tRNA(Trp), cytoplasmic + 5 tRNA(Met), cytoplasmic + 3 tRNA(Cys), cytoplasmic + 7 tRNA(His), cytoplasmic + 16 tRNA(Tyr), cytoplasmic + 20 tRNA(Ala), cytoplasmic + 16 tRNA(Asn), cytoplasmic + 19 tRNA(Gln), cytoplasmic + 25 tRNA(Gly), cytoplasmic + 26 tRNA(Lys), cytoplasmic + 10 tRNA(Phe), cytoplasmic + 16 tRNA(Pro), cytoplasmic + 20 tRNA(Ser), cytoplasmic + 21 tRNA(Thr), cytoplasmic + 25 tRNA(Asp), cytoplasmic + KLMA 60506 peptide + 14 s_1583 + 18 s_1591  (cytoplasm)

15546. r_KLMA_60507_peptide_translation
   1629 ATP + 3258 H2O + 1629 GTP + 53 Val-tRNA(Val) + 48 Ile-tRNA(Ile) + 74 Leu-tRNA(Leu) + 9 Trp-tRNA(Trp) + 20 Met-tRNA(Met) + 6 Cys-tRNA(Cys) + 16 His-tRNA(His) + 27 Tyr-tRNA(Tyr) + 57 Ala-tRNA(Ala) + 54 Asn-tRNA(Asn) + 28 Gln-tRNA(Gln) + 60 Gly-tRNA(Gly) + 37 Lys-tRNA(Lys) + 47 Phe-tRNA(Phe) + 30 Pro-tRNA(Pro) + 100 Ser-tRNA(Ser) + 44 Thr-tRNA(Thr) + 29 Asp-tRNA(Asp) + 35 s_0428 + 40 s_0748 -> 3258 H+ + 1629 ADP + 3258 phosphate + 1629 GDP + 53 tRNA(Val), cytoplasmic + 48 tRNA(Ile), cytoplasmic + 74 tRNA(Leu), cytoplasmic + 9 tRNA(Trp), cytoplasmic + 20 tRNA(Met), cytoplasmic + 6 tRNA(Cys), cytoplasmic + 16 tRNA(His), cytoplasmic + 27 tRNA(Tyr), cytoplasmic + 57 tRNA(Ala), cytoplasmic + 54 tRNA(Asn), cytoplasmic + 28 tRNA(Gln), cytoplasmic + 60 tRNA(Gly), cytoplasmic + 37 tRNA(Lys), cytoplasmic + 47 tRNA(Phe), cytoplasmic + 30 tRNA(Pro), cytoplasmic + 100 tRNA(Ser), cytoplasmic + 44 tRNA(Thr), cytoplasmic + 29 tRNA(Asp), cytoplasmic + KLMA 60507 peptide + 35 s_1583 + 40 s_1591  (cytoplasm)

15547. r_KLMA_60514_peptide_translation
   1381 ATP + 2762 H2O + 1381 GTP + 53 Val-tRNA(Val) + 38 Ile-tRNA(Ile) + 69 Leu-tRNA(Leu) + 6 Trp-tRNA(Trp) + 11 Met-tRNA(Met) + 7 Cys-tRNA(Cys) + 17 His-tRNA(His) + 33 Tyr-tRNA(Tyr) + 49 Ala-tRNA(Ala) + 40 Asn-tRNA(Asn) + 14 Gln-tRNA(Gln) + 55 Gly-tRNA(Gly) + 50 Lys-tRNA(Lys) + 28 Phe-tRNA(Phe) + 39 Pro-tRNA(Pro) + 47 Ser-tRNA(Ser) + 37 Thr-tRNA(Thr) + 43 Asp-tRNA(Asp) + 19 s_0428 + 35 s_0748 -> 2762 H+ + 1381 ADP + 2762 phosphate + 1381 GDP + 53 tRNA(Val), cytoplasmic + 38 tRNA(Ile), cytoplasmic + 69 tRNA(Leu), cytoplasmic + 6 tRNA(Trp), cytoplasmic + 11 tRNA(Met), cytoplasmic + 7 tRNA(Cys), cytoplasmic + 17 tRNA(His), cytoplasmic + 33 tRNA(Tyr), cytoplasmic + 49 tRNA(Ala), cytoplasmic + 40 tRNA(Asn), cytoplasmic + 14 tRNA(Gln), cytoplasmic + 55 tRNA(Gly), cytoplasmic + 50 tRNA(Lys), cytoplasmic + 28 tRNA(Phe), cytoplasmic + 39 tRNA(Pro), cytoplasmic + 47 tRNA(Ser), cytoplasmic + 37 tRNA(Thr), cytoplasmic + 43 tRNA(Asp), cytoplasmic + KLMA 60514 peptide + 19 s_1583 + 35 s_1591  (cytoplasm)

15548. r_KLMA_60515_peptide_translation
   581 ATP + 1162 H2O + 581 GTP + 19 Val-tRNA(Val) + 30 Ile-tRNA(Ile) + 21 Leu-tRNA(Leu) + 5 Trp-tRNA(Trp) + 15 Met-tRNA(Met) + 4 Cys-tRNA(Cys) + 7 His-tRNA(His) + 17 Tyr-tRNA(Tyr) + 19 Ala-tRNA(Ala) + 12 Asn-tRNA(Asn) + 6 Gln-tRNA(Gln) + 19 Gly-tRNA(Gly) + 19 Lys-tRNA(Lys) + 15 Phe-tRNA(Phe) + 13 Pro-tRNA(Pro) + 20 Ser-tRNA(Ser) + 19 Thr-tRNA(Thr) + 11 Asp-tRNA(Asp) + 13 s_0428 + 6 s_0748 -> 1162 H+ + 581 ADP + 1162 phosphate + 581 GDP + 19 tRNA(Val), cytoplasmic + 30 tRNA(Ile), cytoplasmic + 21 tRNA(Leu), cytoplasmic + 5 tRNA(Trp), cytoplasmic + 15 tRNA(Met), cytoplasmic + 4 tRNA(Cys), cytoplasmic + 7 tRNA(His), cytoplasmic + 17 tRNA(Tyr), cytoplasmic + 19 tRNA(Ala), cytoplasmic + 12 tRNA(Asn), cytoplasmic + 6 tRNA(Gln), cytoplasmic + 19 tRNA(Gly), cytoplasmic + 19 tRNA(Lys), cytoplasmic + 15 tRNA(Phe), cytoplasmic + 13 tRNA(Pro), cytoplasmic + 20 tRNA(Ser), cytoplasmic + 19 tRNA(Thr), cytoplasmic + 11 tRNA(Asp), cytoplasmic + KLMA 60515 peptide + 13 s_1583 + 6 s_1591  (cytoplasm)

15549. r_KLMA_60520_peptide_translation
   1391 ATP + 2782 H2O + 1391 GTP + 59 Val-tRNA(Val) + 43 Ile-tRNA(Ile) + 54 Leu-tRNA(Leu) + 29 Trp-tRNA(Trp) + 19 Met-tRNA(Met) + 16 Cys-tRNA(Cys) + 20 His-tRNA(His) + 39 Tyr-tRNA(Tyr) + 37 Ala-tRNA(Ala) + 37 Asn-tRNA(Asn) + 19 Gln-tRNA(Gln) + 38 Gly-tRNA(Gly) + 38 Lys-tRNA(Lys) + 49 Phe-tRNA(Phe) + 24 Pro-tRNA(Pro) + 50 Ser-tRNA(Ser) + 40 Thr-tRNA(Thr) + 22 Asp-tRNA(Asp) + 29 s_0428 + 33 s_0748 -> 2782 H+ + 1391 ADP + 2782 phosphate + 1391 GDP + 59 tRNA(Val), cytoplasmic + 43 tRNA(Ile), cytoplasmic + 54 tRNA(Leu), cytoplasmic + 29 tRNA(Trp), cytoplasmic + 19 tRNA(Met), cytoplasmic + 16 tRNA(Cys), cytoplasmic + 20 tRNA(His), cytoplasmic + 39 tRNA(Tyr), cytoplasmic + 37 tRNA(Ala), cytoplasmic + 37 tRNA(Asn), cytoplasmic + 19 tRNA(Gln), cytoplasmic + 38 tRNA(Gly), cytoplasmic + 38 tRNA(Lys), cytoplasmic + 49 tRNA(Phe), cytoplasmic + 24 tRNA(Pro), cytoplasmic + 50 tRNA(Ser), cytoplasmic + 40 tRNA(Thr), cytoplasmic + 22 tRNA(Asp), cytoplasmic + KLMA 60520 peptide + 29 s_1583 + 33 s_1591  (cytoplasm)

15550. r_KLMA_60527_peptide_translation
   1047 ATP + 2094 H2O + 1047 GTP + 20 Val-tRNA(Val) + 43 Ile-tRNA(Ile) + 58 Leu-tRNA(Leu) + 5 Trp-tRNA(Trp) + 13 Met-tRNA(Met) + 11 Cys-tRNA(Cys) + 13 His-tRNA(His) + 17 Tyr-tRNA(Tyr) + 19 Ala-tRNA(Ala) + 30 Asn-tRNA(Asn) + 29 Gln-tRNA(Gln) + 26 Gly-tRNA(Gly) + 40 Lys-tRNA(Lys) + 23 Phe-tRNA(Phe) + 23 Pro-tRNA(Pro) + 33 Ser-tRNA(Ser) + 32 Thr-tRNA(Thr) + 28 Asp-tRNA(Asp) + 22 s_0428 + 38 s_0748 -> 2094 H+ + 1047 ADP + 2094 phosphate + 1047 GDP + 20 tRNA(Val), cytoplasmic + 43 tRNA(Ile), cytoplasmic + 58 tRNA(Leu), cytoplasmic + 5 tRNA(Trp), cytoplasmic + 13 tRNA(Met), cytoplasmic + 11 tRNA(Cys), cytoplasmic + 13 tRNA(His), cytoplasmic + 17 tRNA(Tyr), cytoplasmic + 19 tRNA(Ala), cytoplasmic + 30 tRNA(Asn), cytoplasmic + 29 tRNA(Gln), cytoplasmic + 26 tRNA(Gly), cytoplasmic + 40 tRNA(Lys), cytoplasmic + 23 tRNA(Phe), cytoplasmic + 23 tRNA(Pro), cytoplasmic + 33 tRNA(Ser), cytoplasmic + 32 tRNA(Thr), cytoplasmic + 28 tRNA(Asp), cytoplasmic + KLMA 60527 peptide + 22 s_1583 + 38 s_1591  (cytoplasm)

15551. r_KLMA_60529_peptide_translation
   937 ATP + 1874 H2O + 937 GTP + 30 Val-tRNA(Val) + 32 Ile-tRNA(Ile) + 35 Leu-tRNA(Leu) + 2 Trp-tRNA(Trp) + 10 Met-tRNA(Met) + 3 Cys-tRNA(Cys) + 4 His-tRNA(His) + 8 Tyr-tRNA(Tyr) + 69 Ala-tRNA(Ala) + 18 Asn-tRNA(Asn) + 12 Gln-tRNA(Gln) + 31 Gly-tRNA(Gly) + 38 Lys-tRNA(Lys) + 14 Phe-tRNA(Phe) + 33 Pro-tRNA(Pro) + 34 Ser-tRNA(Ser) + 27 Thr-tRNA(Thr) + 23 Asp-tRNA(Asp) + 14 s_0428 + 31 s_0748 -> 1874 H+ + 937 ADP + 1874 phosphate + 937 GDP + 30 tRNA(Val), cytoplasmic + 32 tRNA(Ile), cytoplasmic + 35 tRNA(Leu), cytoplasmic + 2 tRNA(Trp), cytoplasmic + 10 tRNA(Met), cytoplasmic + 3 tRNA(Cys), cytoplasmic + 4 tRNA(His), cytoplasmic + 8 tRNA(Tyr), cytoplasmic + 69 tRNA(Ala), cytoplasmic + 18 tRNA(Asn), cytoplasmic + 12 tRNA(Gln), cytoplasmic + 31 tRNA(Gly), cytoplasmic + 38 tRNA(Lys), cytoplasmic + 14 tRNA(Phe), cytoplasmic + 33 tRNA(Pro), cytoplasmic + 34 tRNA(Ser), cytoplasmic + 27 tRNA(Thr), cytoplasmic + 23 tRNA(Asp), cytoplasmic + KLMA 60529 peptide + 14 s_1583 + 31 s_1591  (cytoplasm)

15552. r_KLMA_60531_peptide_translation
   617 ATP + 1234 H2O + 617 GTP + 14 Val-tRNA(Val) + 24 Ile-tRNA(Ile) + 39 Leu-tRNA(Leu) + 4 Trp-tRNA(Trp) + 9 Met-tRNA(Met) + 3 Cys-tRNA(Cys) + 6 His-tRNA(His) + 15 Tyr-tRNA(Tyr) + 21 Ala-tRNA(Ala) + 18 Asn-tRNA(Asn) + 11 Gln-tRNA(Gln) + 21 Gly-tRNA(Gly) + 22 Lys-tRNA(Lys) + 9 Phe-tRNA(Phe) + 7 Pro-tRNA(Pro) + 36 Ser-tRNA(Ser) + 22 Thr-tRNA(Thr) + 7 Asp-tRNA(Asp) + 11 s_0428 + 9 s_0748 -> 1234 H+ + 617 ADP + 1234 phosphate + 617 GDP + 14 tRNA(Val), cytoplasmic + 24 tRNA(Ile), cytoplasmic + 39 tRNA(Leu), cytoplasmic + 4 tRNA(Trp), cytoplasmic + 9 tRNA(Met), cytoplasmic + 3 tRNA(Cys), cytoplasmic + 6 tRNA(His), cytoplasmic + 15 tRNA(Tyr), cytoplasmic + 21 tRNA(Ala), cytoplasmic + 18 tRNA(Asn), cytoplasmic + 11 tRNA(Gln), cytoplasmic + 21 tRNA(Gly), cytoplasmic + 22 tRNA(Lys), cytoplasmic + 9 tRNA(Phe), cytoplasmic + 7 tRNA(Pro), cytoplasmic + 36 tRNA(Ser), cytoplasmic + 22 tRNA(Thr), cytoplasmic + 7 tRNA(Asp), cytoplasmic + KLMA 60531 peptide + 11 s_1583 + 9 s_1591  (cytoplasm)

15553. r_KLMA_60541_peptide_translation
   2043 ATP + 4086 H2O + 2043 GTP + 60 Val-tRNA(Val) + 52 Ile-tRNA(Ile) + 94 Leu-tRNA(Leu) + 17 Trp-tRNA(Trp) + 15 Met-tRNA(Met) + 7 Cys-tRNA(Cys) + 36 His-tRNA(His) + 36 Tyr-tRNA(Tyr) + 73 Ala-tRNA(Ala) + 38 Asn-tRNA(Asn) + 48 Gln-tRNA(Gln) + 71 Gly-tRNA(Gly) + 60 Lys-tRNA(Lys) + 51 Phe-tRNA(Phe) + 51 Pro-tRNA(Pro) + 72 Ser-tRNA(Ser) + 61 Thr-tRNA(Thr) + 50 Asp-tRNA(Asp) + 54 s_0428 + 75 s_0748 -> 4086 H+ + 2043 ADP + 4086 phosphate + 2043 GDP + 60 tRNA(Val), cytoplasmic + 52 tRNA(Ile), cytoplasmic + 94 tRNA(Leu), cytoplasmic + 17 tRNA(Trp), cytoplasmic + 15 tRNA(Met), cytoplasmic + 7 tRNA(Cys), cytoplasmic + 36 tRNA(His), cytoplasmic + 36 tRNA(Tyr), cytoplasmic + 73 tRNA(Ala), cytoplasmic + 38 tRNA(Asn), cytoplasmic + 48 tRNA(Gln), cytoplasmic + 71 tRNA(Gly), cytoplasmic + 60 tRNA(Lys), cytoplasmic + 51 tRNA(Phe), cytoplasmic + 51 tRNA(Pro), cytoplasmic + 72 tRNA(Ser), cytoplasmic + 61 tRNA(Thr), cytoplasmic + 50 tRNA(Asp), cytoplasmic + KLMA 60541 peptide + 54 s_1583 + 75 s_1591  (cytoplasm)

15554. r_KLMA_60542_peptide_translation
   597 ATP + 1194 H2O + 597 GTP + 21 Val-tRNA(Val) + 17 Ile-tRNA(Ile) + 28 Leu-tRNA(Leu) + 3 Trp-tRNA(Trp) + 10 Met-tRNA(Met) + 5 Cys-tRNA(Cys) + 5 His-tRNA(His) + 14 Tyr-tRNA(Tyr) + 29 Ala-tRNA(Ala) + 14 Asn-tRNA(Asn) + 12 Gln-tRNA(Gln) + 17 Gly-tRNA(Gly) + 17 Lys-tRNA(Lys) + 9 Phe-tRNA(Phe) + 14 Pro-tRNA(Pro) + 14 Ser-tRNA(Ser) + 17 Thr-tRNA(Thr) + 14 Asp-tRNA(Asp) + 20 s_0428 + 18 s_0748 -> 1194 H+ + 597 ADP + 1194 phosphate + 597 GDP + 21 tRNA(Val), cytoplasmic + 17 tRNA(Ile), cytoplasmic + 28 tRNA(Leu), cytoplasmic + 3 tRNA(Trp), cytoplasmic + 10 tRNA(Met), cytoplasmic + 5 tRNA(Cys), cytoplasmic + 5 tRNA(His), cytoplasmic + 14 tRNA(Tyr), cytoplasmic + 29 tRNA(Ala), cytoplasmic + 14 tRNA(Asn), cytoplasmic + 12 tRNA(Gln), cytoplasmic + 17 tRNA(Gly), cytoplasmic + 17 tRNA(Lys), cytoplasmic + 9 tRNA(Phe), cytoplasmic + 14 tRNA(Pro), cytoplasmic + 14 tRNA(Ser), cytoplasmic + 17 tRNA(Thr), cytoplasmic + 14 tRNA(Asp), cytoplasmic + KLMA 60542 peptide + 20 s_1583 + 18 s_1591  (cytoplasm)

15555. r_KLMA_60553_peptide_translation
   1113 ATP + 2226 H2O + 1113 GTP + 19 Val-tRNA(Val) + 34 Ile-tRNA(Ile) + 49 Leu-tRNA(Leu) + 12 Trp-tRNA(Trp) + 15 Met-tRNA(Met) + 3 Cys-tRNA(Cys) + 13 His-tRNA(His) + 28 Tyr-tRNA(Tyr) + 32 Ala-tRNA(Ala) + 22 Asn-tRNA(Asn) + 15 Gln-tRNA(Gln) + 48 Gly-tRNA(Gly) + 41 Lys-tRNA(Lys) + 29 Phe-tRNA(Phe) + 35 Pro-tRNA(Pro) + 25 Ser-tRNA(Ser) + 36 Thr-tRNA(Thr) + 39 Asp-tRNA(Asp) + 19 s_0428 + 42 s_0748 -> 2226 H+ + 1113 ADP + 2226 phosphate + 1113 GDP + 19 tRNA(Val), cytoplasmic + 34 tRNA(Ile), cytoplasmic + 49 tRNA(Leu), cytoplasmic + 12 tRNA(Trp), cytoplasmic + 15 tRNA(Met), cytoplasmic + 3 tRNA(Cys), cytoplasmic + 13 tRNA(His), cytoplasmic + 28 tRNA(Tyr), cytoplasmic + 32 tRNA(Ala), cytoplasmic + 22 tRNA(Asn), cytoplasmic + 15 tRNA(Gln), cytoplasmic + 48 tRNA(Gly), cytoplasmic + 41 tRNA(Lys), cytoplasmic + 29 tRNA(Phe), cytoplasmic + 35 tRNA(Pro), cytoplasmic + 25 tRNA(Ser), cytoplasmic + 36 tRNA(Thr), cytoplasmic + 39 tRNA(Asp), cytoplasmic + KLMA 60553 peptide + 19 s_1583 + 42 s_1591  (cytoplasm)

15556. r_KLMA_60556_peptide_translation
   1173 ATP + 2346 H2O + 1173 GTP + 47 Val-tRNA(Val) + 51 Ile-tRNA(Ile) + 56 Leu-tRNA(Leu) + 17 Trp-tRNA(Trp) + 16 Met-tRNA(Met) + 11 Cys-tRNA(Cys) + 6 His-tRNA(His) + 21 Tyr-tRNA(Tyr) + 51 Ala-tRNA(Ala) + 24 Asn-tRNA(Asn) + 17 Gln-tRNA(Gln) + 45 Gly-tRNA(Gly) + 24 Lys-tRNA(Lys) + 26 Phe-tRNA(Phe) + 21 Pro-tRNA(Pro) + 50 Ser-tRNA(Ser) + 40 Thr-tRNA(Thr) + 27 Asp-tRNA(Asp) + 16 s_0428 + 20 s_0748 -> 2346 H+ + 1173 ADP + 2346 phosphate + 1173 GDP + 47 tRNA(Val), cytoplasmic + 51 tRNA(Ile), cytoplasmic + 56 tRNA(Leu), cytoplasmic + 17 tRNA(Trp), cytoplasmic + 16 tRNA(Met), cytoplasmic + 11 tRNA(Cys), cytoplasmic + 6 tRNA(His), cytoplasmic + 21 tRNA(Tyr), cytoplasmic + 51 tRNA(Ala), cytoplasmic + 24 tRNA(Asn), cytoplasmic + 17 tRNA(Gln), cytoplasmic + 45 tRNA(Gly), cytoplasmic + 24 tRNA(Lys), cytoplasmic + 26 tRNA(Phe), cytoplasmic + 21 tRNA(Pro), cytoplasmic + 50 tRNA(Ser), cytoplasmic + 40 tRNA(Thr), cytoplasmic + 27 tRNA(Asp), cytoplasmic + KLMA 60556 peptide + 16 s_1583 + 20 s_1591  (cytoplasm)

15557. r_KLMA_60557_peptide_translation
   1001 ATP + 2002 H2O + 1001 GTP + 39 Val-tRNA(Val) + 51 Ile-tRNA(Ile) + 46 Leu-tRNA(Leu) + 10 Trp-tRNA(Trp) + 8 Met-tRNA(Met) + 11 Cys-tRNA(Cys) + 13 His-tRNA(His) + 28 Tyr-tRNA(Tyr) + 34 Ala-tRNA(Ala) + 17 Asn-tRNA(Asn) + 11 Gln-tRNA(Gln) + 32 Gly-tRNA(Gly) + 27 Lys-tRNA(Lys) + 39 Phe-tRNA(Phe) + 16 Pro-tRNA(Pro) + 45 Ser-tRNA(Ser) + 32 Thr-tRNA(Thr) + 14 Asp-tRNA(Asp) + 9 s_0428 + 18 s_0748 -> 2002 H+ + 1001 ADP + 2002 phosphate + 1001 GDP + 39 tRNA(Val), cytoplasmic + 51 tRNA(Ile), cytoplasmic + 46 tRNA(Leu), cytoplasmic + 10 tRNA(Trp), cytoplasmic + 8 tRNA(Met), cytoplasmic + 11 tRNA(Cys), cytoplasmic + 13 tRNA(His), cytoplasmic + 28 tRNA(Tyr), cytoplasmic + 34 tRNA(Ala), cytoplasmic + 17 tRNA(Asn), cytoplasmic + 11 tRNA(Gln), cytoplasmic + 32 tRNA(Gly), cytoplasmic + 27 tRNA(Lys), cytoplasmic + 39 tRNA(Phe), cytoplasmic + 16 tRNA(Pro), cytoplasmic + 45 tRNA(Ser), cytoplasmic + 32 tRNA(Thr), cytoplasmic + 14 tRNA(Asp), cytoplasmic + KLMA 60557 peptide + 9 s_1583 + 18 s_1591  (cytoplasm)

15558. r_KLMA_60558_peptide_translation
   1137 ATP + 2274 H2O + 1137 GTP + 55 Val-tRNA(Val) + 42 Ile-tRNA(Ile) + 57 Leu-tRNA(Leu) + 4 Trp-tRNA(Trp) + 22 Met-tRNA(Met) + 10 Cys-tRNA(Cys) + 7 His-tRNA(His) + 21 Tyr-tRNA(Tyr) + 56 Ala-tRNA(Ala) + 20 Asn-tRNA(Asn) + 17 Gln-tRNA(Gln) + 48 Gly-tRNA(Gly) + 28 Lys-tRNA(Lys) + 40 Phe-tRNA(Phe) + 15 Pro-tRNA(Pro) + 50 Ser-tRNA(Ser) + 24 Thr-tRNA(Thr) + 13 Asp-tRNA(Asp) + 13 s_0428 + 26 s_0748 -> 2274 H+ + 1137 ADP + 2274 phosphate + 1137 GDP + 55 tRNA(Val), cytoplasmic + 42 tRNA(Ile), cytoplasmic + 57 tRNA(Leu), cytoplasmic + 4 tRNA(Trp), cytoplasmic + 22 tRNA(Met), cytoplasmic + 10 tRNA(Cys), cytoplasmic + 7 tRNA(His), cytoplasmic + 21 tRNA(Tyr), cytoplasmic + 56 tRNA(Ala), cytoplasmic + 20 tRNA(Asn), cytoplasmic + 17 tRNA(Gln), cytoplasmic + 48 tRNA(Gly), cytoplasmic + 28 tRNA(Lys), cytoplasmic + 40 tRNA(Phe), cytoplasmic + 15 tRNA(Pro), cytoplasmic + 50 tRNA(Ser), cytoplasmic + 24 tRNA(Thr), cytoplasmic + 13 tRNA(Asp), cytoplasmic + KLMA 60558 peptide + 13 s_1583 + 26 s_1591  (cytoplasm)

15559. r_KLMA_70001_peptide_translation
   1137 ATP + 2274 H2O + 1137 GTP + 55 Val-tRNA(Val) + 42 Ile-tRNA(Ile) + 57 Leu-tRNA(Leu) + 4 Trp-tRNA(Trp) + 22 Met-tRNA(Met) + 10 Cys-tRNA(Cys) + 7 His-tRNA(His) + 21 Tyr-tRNA(Tyr) + 56 Ala-tRNA(Ala) + 20 Asn-tRNA(Asn) + 17 Gln-tRNA(Gln) + 49 Gly-tRNA(Gly) + 28 Lys-tRNA(Lys) + 40 Phe-tRNA(Phe) + 15 Pro-tRNA(Pro) + 50 Ser-tRNA(Ser) + 24 Thr-tRNA(Thr) + 12 Asp-tRNA(Asp) + 13 s_0428 + 26 s_0748 -> 2274 H+ + 1137 ADP + 2274 phosphate + 1137 GDP + 55 tRNA(Val), cytoplasmic + 42 tRNA(Ile), cytoplasmic + 57 tRNA(Leu), cytoplasmic + 4 tRNA(Trp), cytoplasmic + 22 tRNA(Met), cytoplasmic + 10 tRNA(Cys), cytoplasmic + 7 tRNA(His), cytoplasmic + 21 tRNA(Tyr), cytoplasmic + 56 tRNA(Ala), cytoplasmic + 20 tRNA(Asn), cytoplasmic + 17 tRNA(Gln), cytoplasmic + 49 tRNA(Gly), cytoplasmic + 28 tRNA(Lys), cytoplasmic + 40 tRNA(Phe), cytoplasmic + 15 tRNA(Pro), cytoplasmic + 50 tRNA(Ser), cytoplasmic + 24 tRNA(Thr), cytoplasmic + 12 tRNA(Asp), cytoplasmic + KLMA 70001 peptide + 13 s_1583 + 26 s_1591  (cytoplasm)

15560. r_KLMA_70003_peptide_translation
   1045 ATP + 2090 H2O + 1045 GTP + 38 Val-tRNA(Val) + 49 Ile-tRNA(Ile) + 53 Leu-tRNA(Leu) + 3 Trp-tRNA(Trp) + 14 Met-tRNA(Met) + 5 Cys-tRNA(Cys) + 7 His-tRNA(His) + 19 Tyr-tRNA(Tyr) + 34 Ala-tRNA(Ala) + 19 Asn-tRNA(Asn) + 18 Gln-tRNA(Gln) + 35 Gly-tRNA(Gly) + 28 Lys-tRNA(Lys) + 39 Phe-tRNA(Phe) + 20 Pro-tRNA(Pro) + 52 Ser-tRNA(Ser) + 34 Thr-tRNA(Thr) + 14 Asp-tRNA(Asp) + 15 s_0428 + 26 s_0748 -> 2090 H+ + 1045 ADP + 2090 phosphate + 1045 GDP + 38 tRNA(Val), cytoplasmic + 49 tRNA(Ile), cytoplasmic + 53 tRNA(Leu), cytoplasmic + 3 tRNA(Trp), cytoplasmic + 14 tRNA(Met), cytoplasmic + 5 tRNA(Cys), cytoplasmic + 7 tRNA(His), cytoplasmic + 19 tRNA(Tyr), cytoplasmic + 34 tRNA(Ala), cytoplasmic + 19 tRNA(Asn), cytoplasmic + 18 tRNA(Gln), cytoplasmic + 35 tRNA(Gly), cytoplasmic + 28 tRNA(Lys), cytoplasmic + 39 tRNA(Phe), cytoplasmic + 20 tRNA(Pro), cytoplasmic + 52 tRNA(Ser), cytoplasmic + 34 tRNA(Thr), cytoplasmic + 14 tRNA(Asp), cytoplasmic + KLMA 70003 peptide + 15 s_1583 + 26 s_1591  (cytoplasm)

15561. r_KLMA_70007_peptide_translation
   1041 ATP + 2082 H2O + 1041 GTP + 38 Val-tRNA(Val) + 36 Ile-tRNA(Ile) + 48 Leu-tRNA(Leu) + 15 Trp-tRNA(Trp) + 19 Met-tRNA(Met) + 14 Cys-tRNA(Cys) + 7 His-tRNA(His) + 23 Tyr-tRNA(Tyr) + 45 Ala-tRNA(Ala) + 26 Asn-tRNA(Asn) + 7 Gln-tRNA(Gln) + 51 Gly-tRNA(Gly) + 14 Lys-tRNA(Lys) + 34 Phe-tRNA(Phe) + 16 Pro-tRNA(Pro) + 47 Ser-tRNA(Ser) + 30 Thr-tRNA(Thr) + 14 Asp-tRNA(Asp) + 18 s_0428 + 18 s_0748 -> 2082 H+ + 1041 ADP + 2082 phosphate + 1041 GDP + 38 tRNA(Val), cytoplasmic + 36 tRNA(Ile), cytoplasmic + 48 tRNA(Leu), cytoplasmic + 15 tRNA(Trp), cytoplasmic + 19 tRNA(Met), cytoplasmic + 14 tRNA(Cys), cytoplasmic + 7 tRNA(His), cytoplasmic + 23 tRNA(Tyr), cytoplasmic + 45 tRNA(Ala), cytoplasmic + 26 tRNA(Asn), cytoplasmic + 7 tRNA(Gln), cytoplasmic + 51 tRNA(Gly), cytoplasmic + 14 tRNA(Lys), cytoplasmic + 34 tRNA(Phe), cytoplasmic + 16 tRNA(Pro), cytoplasmic + 47 tRNA(Ser), cytoplasmic + 30 tRNA(Thr), cytoplasmic + 14 tRNA(Asp), cytoplasmic + KLMA 70007 peptide + 18 s_1583 + 18 s_1591  (cytoplasm)

15562. r_KLMA_70014_peptide_translation
   1611 ATP + 3222 H2O + 1611 GTP + 42 Val-tRNA(Val) + 45 Ile-tRNA(Ile) + 73 Leu-tRNA(Leu) + 9 Trp-tRNA(Trp) + 14 Met-tRNA(Met) + 7 Cys-tRNA(Cys) + 33 His-tRNA(His) + 44 Tyr-tRNA(Tyr) + 37 Ala-tRNA(Ala) + 47 Asn-tRNA(Asn) + 33 Gln-tRNA(Gln) + 28 Gly-tRNA(Gly) + 56 Lys-tRNA(Lys) + 32 Phe-tRNA(Phe) + 46 Pro-tRNA(Pro) + 74 Ser-tRNA(Ser) + 35 Thr-tRNA(Thr) + 59 Asp-tRNA(Asp) + 41 s_0428 + 50 s_0748 -> 3222 H+ + 1611 ADP + 3222 phosphate + 1611 GDP + 42 tRNA(Val), cytoplasmic + 45 tRNA(Ile), cytoplasmic + 73 tRNA(Leu), cytoplasmic + 9 tRNA(Trp), cytoplasmic + 14 tRNA(Met), cytoplasmic + 7 tRNA(Cys), cytoplasmic + 33 tRNA(His), cytoplasmic + 44 tRNA(Tyr), cytoplasmic + 37 tRNA(Ala), cytoplasmic + 47 tRNA(Asn), cytoplasmic + 33 tRNA(Gln), cytoplasmic + 28 tRNA(Gly), cytoplasmic + 56 tRNA(Lys), cytoplasmic + 32 tRNA(Phe), cytoplasmic + 46 tRNA(Pro), cytoplasmic + 74 tRNA(Ser), cytoplasmic + 35 tRNA(Thr), cytoplasmic + 59 tRNA(Asp), cytoplasmic + KLMA 70014 peptide + 41 s_1583 + 50 s_1591  (cytoplasm)

15563. r_KLMA_70017_peptide_translation
   2189 ATP + 4378 H2O + 2189 GTP + 63 Val-tRNA(Val) + 71 Ile-tRNA(Ile) + 83 Leu-tRNA(Leu) + 13 Trp-tRNA(Trp) + 27 Met-tRNA(Met) + 13 Cys-tRNA(Cys) + 17 His-tRNA(His) + 59 Tyr-tRNA(Tyr) + 83 Ala-tRNA(Ala) + 43 Asn-tRNA(Asn) + 35 Gln-tRNA(Gln) + 55 Gly-tRNA(Gly) + 104 Lys-tRNA(Lys) + 53 Phe-tRNA(Phe) + 50 Pro-tRNA(Pro) + 62 Ser-tRNA(Ser) + 55 Thr-tRNA(Thr) + 69 Asp-tRNA(Asp) + 41 s_0428 + 98 s_0748 -> 4378 H+ + 2189 ADP + 4378 phosphate + 2189 GDP + 63 tRNA(Val), cytoplasmic + 71 tRNA(Ile), cytoplasmic + 83 tRNA(Leu), cytoplasmic + 13 tRNA(Trp), cytoplasmic + 27 tRNA(Met), cytoplasmic + 13 tRNA(Cys), cytoplasmic + 17 tRNA(His), cytoplasmic + 59 tRNA(Tyr), cytoplasmic + 83 tRNA(Ala), cytoplasmic + 43 tRNA(Asn), cytoplasmic + 35 tRNA(Gln), cytoplasmic + 55 tRNA(Gly), cytoplasmic + 104 tRNA(Lys), cytoplasmic + 53 tRNA(Phe), cytoplasmic + 50 tRNA(Pro), cytoplasmic + 62 tRNA(Ser), cytoplasmic + 55 tRNA(Thr), cytoplasmic + 69 tRNA(Asp), cytoplasmic + KLMA 70017 peptide + 41 s_1583 + 98 s_1591  (cytoplasm)

15564. r_KLMA_70034_peptide_translation
   511 ATP + 1022 H2O + 511 GTP + 15 Val-tRNA(Val) + 15 Ile-tRNA(Ile) + 25 Leu-tRNA(Leu) + 2 Trp-tRNA(Trp) + 3 Met-tRNA(Met) + Cys-tRNA(Cys) + 4 His-tRNA(His) + 9 Tyr-tRNA(Tyr) + 13 Ala-tRNA(Ala) + 9 Asn-tRNA(Asn) + 10 Gln-tRNA(Gln) + 19 Gly-tRNA(Gly) + 21 Lys-tRNA(Lys) + 19 Phe-tRNA(Phe) + 9 Pro-tRNA(Pro) + 14 Ser-tRNA(Ser) + 15 Thr-tRNA(Thr) + 19 Asp-tRNA(Asp) + 12 s_0428 + 21 s_0748 -> 1022 H+ + 511 ADP + 1022 phosphate + 511 GDP + 15 tRNA(Val), cytoplasmic + 15 tRNA(Ile), cytoplasmic + 25 tRNA(Leu), cytoplasmic + 2 tRNA(Trp), cytoplasmic + 3 tRNA(Met), cytoplasmic + tRNA(Cys), cytoplasmic + 4 tRNA(His), cytoplasmic + 9 tRNA(Tyr), cytoplasmic + 13 tRNA(Ala), cytoplasmic + 9 tRNA(Asn), cytoplasmic + 10 tRNA(Gln), cytoplasmic + 19 tRNA(Gly), cytoplasmic + 21 tRNA(Lys), cytoplasmic + 19 tRNA(Phe), cytoplasmic + 9 tRNA(Pro), cytoplasmic + 14 tRNA(Ser), cytoplasmic + 15 tRNA(Thr), cytoplasmic + 19 tRNA(Asp), cytoplasmic + KLMA 70034 peptide + 12 s_1583 + 21 s_1591  (cytoplasm)

15565. r_KLMA_70044_peptide_translation
   711 ATP + 1422 H2O + 711 GTP + 47 Val-tRNA(Val) + 24 Ile-tRNA(Ile) + 20 Leu-tRNA(Leu) + 5 Met-tRNA(Met) + 5 Cys-tRNA(Cys) + 12 His-tRNA(His) + 13 Tyr-tRNA(Tyr) + 24 Ala-tRNA(Ala) + 12 Asn-tRNA(Asn) + 5 Gln-tRNA(Gln) + 35 Gly-tRNA(Gly) + 30 Lys-tRNA(Lys) + 16 Phe-tRNA(Phe) + 17 Pro-tRNA(Pro) + 16 Ser-tRNA(Ser) + 17 Thr-tRNA(Thr) + 22 Asp-tRNA(Asp) + 10 s_0428 + 25 s_0748 -> 1422 H+ + 711 ADP + 1422 phosphate + 711 GDP + 47 tRNA(Val), cytoplasmic + 24 tRNA(Ile), cytoplasmic + 20 tRNA(Leu), cytoplasmic + 5 tRNA(Met), cytoplasmic + 5 tRNA(Cys), cytoplasmic + 12 tRNA(His), cytoplasmic + 13 tRNA(Tyr), cytoplasmic + 24 tRNA(Ala), cytoplasmic + 12 tRNA(Asn), cytoplasmic + 5 tRNA(Gln), cytoplasmic + 35 tRNA(Gly), cytoplasmic + 30 tRNA(Lys), cytoplasmic + 16 tRNA(Phe), cytoplasmic + 17 tRNA(Pro), cytoplasmic + 16 tRNA(Ser), cytoplasmic + 17 tRNA(Thr), cytoplasmic + 22 tRNA(Asp), cytoplasmic + KLMA 70044 peptide + 10 s_1583 + 25 s_1591  (cytoplasm)